reduced_model_S35 (LewisLabUCSD/iCHO3K): CARNITINE SHUTTLE
Organism: an organism or community that the file does not name
3 reactions and 2 genes.

1. C8:0 acylcarnitine transport to mitochondria
   octanoyl carnitine [cytosol] → octanoyl carnitine [mitochondrion]
   Genes: Slc25a20

2. carnitine O-acetyltransferase, EC 2.3.1.7
   acetyl-coa + l-carnitine ⇌ CoA + o acetylcarnitine c9h17no4  (cytosol)
   Genes: Crat

3. Malonyl carnitine transport into mitochondria
   Malonylcarnitine [cytosol] → Malonylcarnitine [mitochondrion]
   Genes: Slc25a20

Genes: Slc25a20, Crat